Histidine metabolism in Prochlorococcus marinus subsp. marinus str. CCMP1375
Subsystem of No description (dengxiao01/model_contorl), a genome-scale metabolic model of Prochlorococcus marinus subsp. marinus str. CCMP1375. It holds 8 reactions and 8 genes.
The model file names no subsystems; reactions are grouped by the subsystem or pathway that their identifiers have in BiGG, VMH, KEGG or MetaCyc, so a group may be only a fragment of its pathway.

- 2 NADH + L-histidine + 3 H(+) <-> L-histidinol + 2 NAD(+) + H2O in the generic compartment 1. mnxr100587 (EC 1.1.1.23), encoded by hisD;Pro_1643.
- D-erythro-1-(imidazol-4-yl)glycerol 3-phosphate <-> 3-(imidazol-4-yl)-2-oxopropyl phosphate + H2O in the generic compartment 1. mnxr100813 (EC 4.2.1.19), encoded by hisB;Pro_0313.
- 1-(5-phospho-beta-D-ribosyl)-5-[(5-phospho-beta-D-ribosylamino)methylideneamino]imidazole-4-carboxamide <-> 5-[(5-phospho-1-deoxy-D-ribulos-1-ylimino)methylamino]-1-(5-phospho-beta-D-ribosyl)imidazole-4-carboxamide in the generic compartment 1. mnxr103169 (EC 5.3.1.16), encoded by hisA;Pro_0872.
- 5-amino-1-(5-phospho-beta-D-ribosyl)imidazole-4-carboxamide + D-erythro-1-(imidazol-4-yl)glycerol 3-phosphate + H(+) + L-glutamate <-> 5-[(5-phospho-1-deoxy-D-ribulos-1-ylimino)methylamino]-1-(5-phospho-beta-D-ribosyl)imidazole-4-carboxamide + L-glutamine in the generic compartment 1. mnxr188249 (EC 2.4.2.-, 4.1.3.-, 4.3.2.10), encoded by hisH;Pro_1140 or hisF;Pro_0426.
- 1-(5-phospho-beta-D-ribosyl)-5-[(5-phospho-beta-D-ribosylamino)methylideneamino]imidazole-4-carboxamide <-> 1-(5-phospho-beta-D-ribosyl)-5'-AMP + H2O in the generic compartment 1. mnxr146119 (EC 3.5.4.19), encoded by hisI;hisIE;Pro_0582.
- diphosphate + H(+) + 1-(5-phospho-beta-D-ribosyl)-5'-AMP <-> 1-(5-phospho-beta-D-ribosyl)-ATP + H2O in the generic compartment 1. mnxr146121 (EC 3.6.1.31), encoded by hisI;hisIE;Pro_0582.
- 5-phospho-alpha-D-ribose 1-diphosphate + ATP <-> diphosphate + 1-(5-phospho-beta-D-ribosyl)-ATP in the generic compartment 1. mnxr153057 (EC 2.4.2.17), encoded by hisG;Pro_0562.
- alpha-D-ribose 5-phosphate + ATP <-> 5-phospho-alpha-D-ribose 1-diphosphate + 3 H(+) + AMP in the generic compartment 1. mnxr189826 (EC 2.7.6.1), encoded by prs;prsA;Pro_1118.